One subsystem of 2702.338 (emmamglass/bacterialvaginosis_interactions), a genome-scale metabolic model of Gardnerella vaginalis: 3 reactions and 2 genes.
The model file names no subsystems; reactions are grouped by the subsystem or pathway that their identifiers have in BiGG, VMH, KEGG or MetaCyc, so a group may be only a fragment of its pathway.
The model names genes by KEGG entries, such as gva:HMPREF0424_0214. These are probably homologs, not this organism's own genes.

reaction | equation | compartment | EC | gene rule | PMID
PYRIDOXINE-4-DEHYDROGENASE-RXN | Pyridoxol + NADP ⇌ Pyridoxal + NADPH + H+ | cytosol | 1.1.1.65 | gva:HMPREF0424_0214 | -
ATP:pyridoxal 5'-phosphotransferase | ATP + Pyridoxal ⇌ Pyridoxal phosphate + ADP + H+ | cytosol | 2.7.1.35 | - | -
O-Phospho-4-hydroxy-L-threonine phospho-lyase (adding water) | 4-(Phosphonooxy)-threonine + H2O → 4-Hydroxy-L-threonine + Phosphate | cytosol | 4.2.3.1 | gva:HMPREF0424_1019 | -

Subsystem: Vitamin B6 metabolism